filtered-Reactions.tbl (DriesClose/Validation-PaRMMoSaHN): pyrimidine deoxyribonucleotides de novo biosynthesis II
Organism: an organism or community that the file does not name
23 reactions and 5 genes.

1. NAD+ phosphohydrolase (rxn00076_c0), EC 3.6.1.23, 3.6.1.9, 3.6.1.19
   H2O + NAD → 2 H+ + AMP + Nicotinamide ribonucleotide  (cytosol)
   Genes: MAHDIM_01495

2. FAD nucleotidohydrolase (rxn00121_c0), EC 3.6.1.23, 3.6.1.9, 3.6.1.19
   H2O + FAD → 2 H+ + AMP + FMN  (cytosol)
   Genes: MAHDIM_01495

3. TMDSf (rxn11007_c0), EC 2.1.1.45
   5-10-Methylenetetrahydrofolate + dUMP + FMNH2 ⇌ H+ + FMN + Tetrahydrofolate + dTMP  (cytosol)
   Genes: MAHDIM_08370

4. ATP:dTMP phosphotransferase (rxn01513_c0), EC 2.7.4.12, 2.7.4.13, 2.7.4.9
   H+ + ATP + dTMP ⇌ ADP + dTDP  (cytosol)
   Genes: MAHDIM_02620 or MAHDIM_11015

5. UDP-glucose glucophosphohydrolase (rxn00212_c0), EC 3.6.1.23, 3.6.1.9, 3.6.1.19
   H2O + UDP-glucose → 2 H+ + UMP + Glucose-1-phosphate  (cytosol)
   Genes: MAHDIM_01495

6. GTP diphosphohydrolase (diphosphate-forming) (rxn00301_c0), EC 3.6.1.23, 3.6.1.9, 3.6.1.19
   H2O + GTP → PPi + 2 H+ + GMP  (cytosol)
   Genes: MAHDIM_01495

7. 3'-phosphoadenylyl-sulfate sulfohydrolase (rxn00359_c0), EC 3.6.1.23, 3.6.1.9, 3.6.1.19
   H2O + 3-phosphoadenylylsulfate → 2 H+ + Adenosine 3-5-bisphosphate + Sulfate  (cytosol)
   Genes: MAHDIM_01495

8. Uridine triphosphate pyrophosphohydrolase (rxn00463_c0), EC 3.6.1.23, 3.6.1.9, 3.6.1.19
   H2O + UTP → PPi + 2 H+ + UMP  (cytosol)
   Genes: MAHDIM_01495

9. Inosine 5'-triphosphate pyrophosphohydrolase (rxn00514_c0), EC 3.6.1.23, 3.6.1.9, 3.6.1.19
   H2O + ITP → PPi + 2 H+ + IMP  (cytosol)
   Genes: MAHDIM_01495

10. XTP pyrophosphohydrolase (rxn01962_c0), EC 3.6.1.23, 3.6.1.9, 3.6.1.19
   H2O + XTP → PPi + 2 H+ + XMP  (cytosol)
   Genes: MAHDIM_01495

11. Deamino-NAD+ nucleotidohydrolase (rxn02154_c0), EC 3.6.1.23, 3.6.1.9, 3.6.1.19
   H2O + Deamido-NAD → 2 H+ + AMP + Nicotinate ribonucleotide  (cytosol)
   Genes: MAHDIM_01495

12. Dephospho-CoA nucleotidohydrolase (rxn02176_c0), EC 3.6.1.23, 3.6.1.9, 3.6.1.19
   H2O + Dephospho-CoA → 2 H+ + AMP + Phosphopantetheine  (cytosol)
   Genes: MAHDIM_01495

13. 2'-Deoxyinosine-5'-triphosphate pyrophosphohydrolase (rxn02518_c0), EC 3.6.1.23, 3.6.1.9, 3.6.1.19
   H2O + dITP → PPi + 2 H+ + dIMP  (cytosol)
   Genes: MAHDIM_01495

14. Dinucleotide nucleotidohydrolase (rxn05763_c0), EC 3.6.1.23, 3.6.1.9, 3.6.1.19
   H2O + Dinucleotide → 2 Mononucleotide  (cytosol)
   Genes: MAHDIM_01495

15. inosine triphosphate pyrophosphatase (rxn11771_c0), EC 3.6.1.23, 3.6.1.9, 3.6.1.19
   H2O + 6-Thioinosine-5'-triphosphate → PPi + H+ + 6-Thioinosine 5'-monophosphate  (cytosol)
   Genes: MAHDIM_01495

16. Anaerobic Adenosine desoxribonucleotide-triphosphate reductase (rxn90013_c0), EC 1.1.98.6
   H+ + ATP + Formate → H2O + CO2 + dATP  (cytosol)
   Genes: MAHDIM_01990

17. Anaerobic Cytosine desoxribonucleotide-triphosphate reductase (rxn90014_c0), EC 1.1.98.6
   H+ + Formate + CTP → H2O + CO2 + dCTP  (cytosol)
   Genes: MAHDIM_01990

18. Anaerobic Guanine desoxribonucleotide-triphosphate reductase (rxn90015_c0), EC 1.1.98.6
   H+ + Formate + GTP → H2O + CO2 + dGTP  (cytosol)
   Genes: MAHDIM_01990

19. 2'-Deoxyguanosine 5'-triphosphate diphosphohydrolase (rxn01351_c0), EC 3.6.1.23, 3.6.1.9, 3.6.1.19
   H2O + dGTP → PPi + 2 H+ + dGMP  (cytosol)
   Genes: MAHDIM_01495

20. Anaerobic Uridine desoxribonucleotide-triphosphate reductase (rxn90016_c0), EC 1.1.98.6
   H+ + UTP + Formate → H2O + CO2 + dUTP  (cytosol)
   Genes: MAHDIM_01990

21. dUTP nucleotidohydrolase (rxn01519_c0), EC 3.6.1.23, 3.6.1.9, 3.6.1.19
   H2O + dUTP → PPi + 2 H+ + dUMP  (cytosol)
   Genes: MAHDIM_01495

22. ATP:dUMP phosphotransferase (rxn01517_c0), EC 2.7.4.12, 2.7.4.13, 2.7.4.9
   H+ + ATP + dUMP ⇌ ADP + dUDP  (cytosol)
   Genes: MAHDIM_02620

23. 5,10-Methylenetetrahydrofolate:dUMP C-methyltransferase (rxn01520_c0), EC 2.1.1.45
   5-10-Methylenetetrahydrofolate + dUMP → Dihydrofolate + dTMP  (cytosol)
   Genes: MAHDIM_08370